Purine synthesis in Homo sapiens
Subsystem of reconC (resendislab/Modeling_Heterogeneity_Cancer_Metabolism_MICOM), a genome-scale metabolic model of Homo sapiens. It holds 8 reactions and 5 genes.

1. adenylosuccinate lyase, EC 4.3.2.2
   SAICAR(4-) => fumarate(2-) + 5-amino-1-(5-phospho-D-ribosyl)imidazole-4-carboxamide(2-)  (cytoplasm)
   Genes: ADSL
   Evidence: PMID 1302001, 2004782

2. phosphoribosylaminoimidazolecarboxamide formyltransferase, EC 2.1.2.3
   10-formyltetrahydrofolate(2-) + 5-amino-1-(5-phospho-D-ribosyl)imidazole-4-carboxamide(2-) <=> 5-formamido-1-(5-phospho-D-ribosyl)imidazole-4-carboxamide(2-) + (6S)-5,6,7,8-tetrahydrofolate(2-)  (cytoplasm)
   Genes: ATIC
   Evidence: PMID 11948179, 14966129, 9378707

3. IMP cyclohydrolase, EC 3.5.4.10
   H2O + IMP(2-) <=> 5-formamido-1-(5-phospho-D-ribosyl)imidazole-4-carboxamide(2-)  (cytoplasm)
   Genes: ATIC
   Evidence: PMID 11948179, 14966129, 9378707

4. phosphoribosylglycinamide formyltransferase, EC 2.1.2.2
   10-formyltetrahydrofolate(2-) + N(1)-(5-phospho-D-ribosyl)glycinamide(1-) <=> H+ + (6S)-5,6,7,8-tetrahydrofolate(2-) + N(2)-formyl-N(1)-(5-phospho-D-ribosyl)glycinamide(2-)  (cytoplasm)
   Genes: GART
   Evidence: PMID 12450384, 2183217, 9328467, 9473452

5. phosphoribosylformylglycinamidine synthase, EC 6.3.5.3
   H2O + ATP(4-) + L-glutamine + N(2)-formyl-N(1)-(5-phospho-D-ribosyl)glycinamide(2-) => ADP(3-) + H+ + phosphate + L-glutamate(1-) + 2-formamido-N(1)-(5-O-phosphonato-D-ribosyl)acetamidine  (cytoplasm)
   Genes: PFAS

6. phosphoribosylglycinamide synthase, EC 6.3.4.13
   ATP(4-) + glycine + 5-phospho-beta-D-ribosylaminium(1-) <=> ADP(3-) + H+ + phosphate + N(1)-(5-phospho-D-ribosyl)glycinamide(1-)  (cytoplasm)
   Genes: GART

7. 2-(Formamido)-N1-(5-phosphoribosyl)acetamidine cyclo-ligase (ADP-forming) Purine metabolism EC:6.3.3.1
   ATP(4-) + 2-formamido-N(1)-(5-O-phosphonato-D-ribosyl)acetamidine <=> ADP(3-) + 2 H+ + phosphate + 5-amino-1-(5-phosphonato-D-ribosyl)imidazol-3-ium  (cytoplasm)
   Genes: GART
   Evidence: PMID 4084560

8. glutamine phosphoribosyldiphosphate amidotransferase, EC 2.4.2.14
   H2O + 5-O-phosphonato-alpha-D-ribofuranosyl diphosphate(5-) + L-glutamine => L-glutamate(1-) + diphosphate(3-) + 5-phospho-beta-D-ribosylaminium(1-)  (cytoplasm)
   Genes: PPAT
   Evidence: PMID 8106516, 8380692, 9108165